Butirosin and neomycin biosynthesis in Shewanella baltica OS117
Subsystem of Path2Models BMID000000142363, a genome-scale metabolic model of Shewanella baltica OS117. It holds 3 reactions and 2 genes.
The model assigns no subsystems; reactions are grouped by the KEGG pathway of their KEGG reaction, so a group may be only a fragment of its pathway. Arrows are two-way because the pipeline did not curate directions.

- H(+) + beta-D-glucose 6-phosphate(2-) + ADP <-> ATP + D-glucopyranose in the intracellular. ATP:D-glucose 6-phosphotransferase (EC 2.7.1.1, 2.7.1.2), encoded by Sbal117_1514. KEGG R00299.
- 2 H(+) + NADH(2-) + flavin mononucleotide <-> FMNH2 + NAD(+) in the intracellular. FMNH2:NAD+ oxidoreductase (EC 1.5.1.-, 1.5.1.29, 1.5.1.39, 1.5.1.41, 1.5.1.42), encoded by Sbal117_0567. KEGG R05705.
- 2 H(+) + flavin mononucleotide + NADPH <-> FMNH2 + NADP(+) in the intracellular. FMNH2:NADP+ oxidoreductase (EC 1.5.1.-, 1.5.1.29, 1.5.1.38, 1.5.1.39), encoded by Sbal117_0567. KEGG R05706.

Genes: Sbal117_1514, Sbal117_0567